A KEGG organism pathway
Organism: Parasphingopyxis algicola (Prokaryotes > Bacteria > Alphaproteobacteria > Parasphingopyxis)
Derived from the reference map by orthology, which does not show that the pathway is active here.

## Reaction sequence 1 (genes listed for only part of it)
1) GTP => Formamidopyrimidine nucleoside triphosphate. GTP + H2O <=> Formamidopyrimidine nucleoside triphosphate (R00428, EC 3.5.4.16). Catalysed by GTP cyclohydrolase IA: folE (HFP57_01235).
2) Formamidopyrimidine nucleoside triphosphate => 2,5-Diaminopyrimidine nucleoside triphosphate. Formamidopyrimidine nucleoside triphosphate + H2O <=> 2,5-Diaminopyrimidine nucleoside triphosphate + Formate (R05046, EC 3.5.4.16). Catalysed by GTP cyclohydrolase IA: folE.
3) 2,5-Diaminopyrimidine nucleoside triphosphate <=> 2,5-Diamino-6-(5'-triphosphoryl-3',4'-trihydroxy-2'-oxopentyl)-amino-4-oxopyrimidine (R05048, EC 3.5.4.16). Catalysed by GTP cyclohydrolase IA: folE.
4) 2,5-Diamino-6-(5'-triphosphoryl-3',4'-trihydroxy-2'-oxopentyl)-amino-4-oxopyrimidine => 7,8-Dihydroneopterin 3'-triphosphate. 7,8-Dihydroneopterin 3'-triphosphate + H2O <=> 2,5-Diamino-6-(5'-triphosphoryl-3',4'-trihydroxy-2'-oxopentyl)-amino-4-oxopyrimidine (R04639, EC 3.5.4.16). Catalysed by GTP cyclohydrolase IA: folE.
5) 7,8-Dihydroneopterin 3'-triphosphate => Dihydroneopterin phosphate. Reaction R04638. No gene is listed for this step.
6) Dihydroneopterin phosphate => 7,8-Dihydroneopterin. Reaction R04621. No gene is listed for this step.
- Alternative to steps 5-6: 7,8-Dihydroneopterin 3'-triphosphate => 7,8-Dihydroneopterin. 7,8-Dihydroneopterin 3'-triphosphate + 3 H2O <=> 7,8-Dihydroneopterin + 3 Orthophosphate (R04620, EC 3.1.3.1). Catalysed by alkaline phosphatase D: HFP57_14705, HFP57_17840.
7) 7,8-Dihydroneopterin => 6-(Hydroxymethyl)-7,8-dihydropterin. 7,8-Dihydroneopterin <=> Glycolaldehyde + 6-(Hydroxymethyl)-7,8-dihydropterin (R03504, EC 4.1.2.25). Catalysed by 7,8-dihydroneopterin aldolase/epimerase/oxygenase: HFP57_17655.
8) 6-(Hydroxymethyl)-7,8-dihydropterin => 6-Hydroxymethyl-7,8-dihydropterin diphosphate. ATP + 6-(Hydroxymethyl)-7,8-dihydropterin <=> AMP + 6-Hydroxymethyl-7,8-dihydropterin diphosphate (R03503, EC 2.7.6.3). Catalysed by 2-amino-4-hydroxy-6-hydroxymethyldihydropteridine diphosphokinase: folK (HFP57_05145).
9) From the product of step 7: 6-(Hydroxymethyl)-7,8-dihydropterin => Dihydropteroate. 6-(Hydroxymethyl)-7,8-dihydropterin + 4-Aminobenzoate <=> Dihydropteroate + H2O (R03066, EC 2.5.1.15). Catalysed by dihydropteroate synthase: folP (HFP57_00215).
10) From the product of step 8: 6-Hydroxymethyl-7,8-dihydropterin diphosphate => Dihydropteroate. 6-Hydroxymethyl-7,8-dihydropterin diphosphate + 4-Aminobenzoate <=> Diphosphate + Dihydropteroate (R03067, EC 2.5.1.15). Catalysed by dihydropteroate synthase: folP.
11) Dihydropteroate => Dihydrofolate. ATP + Dihydropteroate + L-Glutamate <=> ADP + Orthophosphate + Dihydrofolate (R02237, EC 6.3.2.12, 6.3.2.17). Catalysed by dihydrofolate synthase / folylpolyglutamate synthase: HFP57_02770.
12) Dihydrofolate <=> Tetrahydrofolate. Tetrahydrofolate + NAD+ <=> Dihydrofolate + NADH + H+ (R00936, EC 1.5.1.3). Catalysed by dihydrofolate reductase: HFP57_17175. Alternatively: Tetrahydrofolate + NADP+ <=> Dihydrofolate + NADPH + H+ (R00939, EC 1.5.1.3). Catalysed by dihydrofolate reductase: HFP57_17175.

## Reaction sequence 2
1) UMP <=> UDP. ATP + UMP <=> ADP + UDP (R00158, EC 2.7.4.22). Catalysed by uridylate kinase: HFP57_03300.
2) UDP <=> UTP. ATP + UDP <=> ADP + UTP (R00156, EC 2.7.4.6). Catalysed by nucleoside-diphosphate kinase: ndk (HFP57_03150).
3) UTP => CTP. ATP + UTP + Ammonia <=> ADP + Orthophosphate + CTP (R00571, EC 6.3.4.2). Catalysed by CTP synthase: HFP57_04445. Alternatively: ATP + UTP + L-Glutamine + H2O <=> ADP + Orthophosphate + CTP + L-Glutamate (R00573, EC 6.3.4.2). Catalysed by CTP synthase: HFP57_04445.
4) CTP <=> CDP. ATP + CDP <=> ADP + CTP (R00570, EC 2.7.4.6). Catalysed by nucleoside-diphosphate kinase: ndk.

## Reaction sequence 3
1) L-Aspartate => Iminoaspartate. L-Aspartate + Oxygen <=> Iminoaspartate + Hydrogen peroxide (R00481, EC 1.4.3.16). Catalysed by L-aspartate oxidase: nadB (HFP57_12130).
2) Iminoaspartate => Quinolinate. Quinolinate + 2 H2O + Orthophosphate <=> Iminoaspartate + Glycerone phosphate (R04292, EC 2.5.1.72). Catalysed by quinolinate synthase: nadA (HFP57_06280).
3) Quinolinate => Nicotinate D-ribonucleotide. Nicotinate D-ribonucleotide + Diphosphate + CO2 <=> Quinolinate + 5-Phospho-alpha-D-ribose 1-diphosphate (R03348, EC 2.4.2.19). Catalysed by nicotinate-nucleotide pyrophosphorylase (carboxylating): nadC (HFP57_06270).
4) Nicotinate D-ribonucleotide => Deamino-NAD+. ATP + Nicotinate D-ribonucleotide <=> Diphosphate + Deamino-NAD+ (R03005, EC 2.7.7.18). Catalysed by nicotinate-nucleotide adenylyltransferase: HFP57_07990.
5) Deamino-NAD+ => NAD+. ATP + Deamino-NAD+ + Ammonia <=> AMP + Diphosphate + NAD+ (R00189, EC 6.3.1.5). Catalysed by NAD+ synthase: HFP57_11590.

## Reaction sequence 4
1) Pantothenate => D-4'-Phosphopantothenate. ATP + Pantothenate <=> ADP + D-4'-Phosphopantothenate (R03018, EC 2.7.1.33). Catalysed by type III pantothenate kinase: HFP57_04565.
2) D-4'-Phosphopantothenate => (R)-4'-Phosphopantothenoyl-L-cysteine. CTP + D-4'-Phosphopantothenate + L-Cysteine <=> CMP + Diphosphate + (R)-4'-Phosphopantothenoyl-L-cysteine (R04231, EC 6.3.2.5). Catalysed by phosphopantothenoylcysteine decarboxylase / phosphopantothenate---cysteine ligase: coaBC (HFP57_04930).
3) (R)-4'-Phosphopantothenoyl-L-cysteine => Pantetheine 4'-phosphate. (R)-4'-Phosphopantothenoyl-L-cysteine <=> Pantetheine 4'-phosphate + CO2 (R03269, EC 4.1.1.36). Catalysed by phosphopantothenoylcysteine decarboxylase / phosphopantothenate---cysteine ligase: coaBC.
4) Pantetheine 4'-phosphate => Dephospho-CoA. ATP + Pantetheine 4'-phosphate <=> Diphosphate + Dephospho-CoA (R03035, EC 2.7.7.3). Catalysed by pantetheine-phosphate adenylyltransferase: coaD (HFP57_00755).
5) Dephospho-CoA => CoA. ATP + Dephospho-CoA <=> ADP + CoA (R00130, EC 2.7.1.24). Catalysed by dephospho-CoA kinase: HFP57_11800.

## Reaction sequence 5
1) GTP => (8S)-3',8-Cyclo-7,8-dihydroguanosine 5'-triphosphate. GTP + S-Adenosyl-L-methionine + Reduced acceptor <=> (8S)-3',8-Cyclo-7,8-dihydroguanosine 5'-triphosphate + 5'-Deoxyadenosine + L-Methionine + Acceptor (R09394, EC 4.1.99.22). Catalysed by GTP 3',8-cyclase: moaA (HFP57_03830).
2) (8S)-3',8-Cyclo-7,8-dihydroguanosine 5'-triphosphate => Precursor Z. (8S)-3',8-Cyclo-7,8-dihydroguanosine 5'-triphosphate + H2O <=> Precursor Z + Diphosphate (R11372, EC 4.6.1.17). Catalysed by cyclic pyranopterin monophosphate synthase: moaC (HFP57_04500).
3) Precursor Z => Molybdopterin. Precursor Z + 2 Thiocarboxy-[sulfur-carrier protein] <=> Molybdopterin + 2 Sulfur-carrier protein (R09395, EC 2.8.1.12). Catalysed by molybdopterin synthase catalytic subunit: HFP57_06165.
4) Molybdopterin => Adenylated molybdopterin. ATP + Molybdopterin <=> Diphosphate + Adenylated molybdopterin (R09726, EC 2.7.7.75). Catalysed by molybdopterin adenylyltransferase: moaB (HFP57_04380).
5) Adenylated molybdopterin => Molybdoenzyme molybdenum cofactor. Adenylated molybdopterin + Molybdate <=> Molybdoenzyme molybdenum cofactor + AMP + H2O (R09735, EC 2.10.1.1). Catalysed by molybdopterin molybdotransferase: HFP57_04505.

## Reaction sequence 6
1) IMP => N6-(1,2-Dicarboxyethyl)-AMP. GTP + IMP + L-Aspartate <=> GDP + Orthophosphate + N6-(1,2-Dicarboxyethyl)-AMP (R01135, EC 6.3.4.4). Catalysed by adenylosuccinate synthase: HFP57_08120.
2) N6-(1,2-Dicarboxyethyl)-AMP => AMP. N6-(1,2-Dicarboxyethyl)-AMP <=> Fumarate + AMP (R01083, EC 4.3.2.2). Catalysed by adenylosuccinate lyase: HFP57_01000.
3) AMP => ADP. ATP + AMP <=> 2 ADP (R00127, EC 2.7.4.3). Catalysed by adenylate kinase: HFP57_15200.
4) ADP => ATP. ATP + NDP <=> ADP + Nucleoside triphosphate (R00331, EC 2.7.4.6). Catalysed by nucleoside-diphosphate kinase: ndk.

## Reaction sequence 7
1) Octanoyl-[acp] => [Lipoyl-carrier protein E2]-N6-octanoyl-L-lysine. Octanoyl-[acp] + Lipoyl-carrier protein E2 <=> [Lipoyl-carrier protein E2]-N6-octanoyl-L-lysine + Acyl-carrier protein (R12427, EC 2.3.1.181). Catalysed by lipoyl(octanoyl) transferase: lipB (HFP57_05495).
2) [Lipoyl-carrier protein E2]-N6-octanoyl-L-lysine => Enzyme N6-(dihydrolipoyl)lysine. [Lipoyl-carrier protein E2]-N6-octanoyl-L-lysine + [Fe-S] cluster scaffold protein carrying a [4Fe-4S]2+ cluster + 2 S-Adenosyl-L-methionine + 2 Reduced [2Fe-2S] ferredoxin + 8 H+ <=> Enzyme N6-(dihydrolipoyl)lysine + [Fe-S] cluster scaffold protein + 2 Hydrogen sulfide + 4 Fe2+ + 2 L-Methionine + 2 5'-Deoxyadenosine + 2 Oxidized [2Fe-2S] ferredoxin (R12423, EC 2.8.1.8). Catalysed by lipoyl synthase: lipA (HFP57_03465).
3) From the substrate of step 1: Octanoyl-[acp] => [Glycine cleavage system H]-N6-octanoyl-L-lysine. Octanoyl-[acp] + Glycine cleavage system H <=> [Glycine cleavage system H]-N6-octanoyl-L-lysine + Acyl-carrier protein (R12428, EC 2.3.1.181). Catalysed by lipoyl(octanoyl) transferase: lipB.
4) [Glycine cleavage system H]-N6-octanoyl-L-lysine => Dihydrolipoylprotein. [Glycine cleavage system H]-N6-octanoyl-L-lysine + [Fe-S] cluster scaffold protein carrying a [4Fe-4S]2+ cluster + 2 S-Adenosyl-L-methionine + 2 Reduced [2Fe-2S] ferredoxin + 8 H+ <=> Dihydrolipoylprotein + [Fe-S] cluster scaffold protein + 2 Hydrogen sulfide + 4 Fe2+ + 2 L-Methionine + 2 5'-Deoxyadenosine + 2 Oxidized [2Fe-2S] ferredoxin (R12424, EC 2.8.1.8). Catalysed by lipoyl synthase: lipA.

## Reaction sequence 8
1) L-Glutamate => gamma-L-Glutamyl-L-cysteine. ATP + L-Glutamate + L-Cysteine <=> ADP + Orthophosphate + gamma-L-Glutamyl-L-cysteine (R00894, EC 6.3.2.2). Catalysed by glutamate---cysteine ligase: HFP57_17015.
2) gamma-L-Glutamyl-L-cysteine => Glutathione. ATP + gamma-L-Glutamyl-L-cysteine + Glycine <=> ADP + Orthophosphate + Glutathione (R00497, EC 6.3.2.3). Catalysed by glutathione synthase: gshB (HFP57_00875).

## Reaction sequence 9 (genes listed for only part of it)
1) L-Glutamate => L-Glutamyl-tRNA(Glu). tRNA(Glu) + L-Glutamate + ATP <=> L-Glutamyl-tRNA(Glu) + Diphosphate + AMP (R05578, EC 6.1.1.17). Catalysed by glutamyl-tRNA synthetase: HFP57_04520, HFP57_11585.
2) L-Glutamyl-tRNA(Glu) => (S)-4-Amino-5-oxopentanoate. Reaction R04109. No gene is listed for this step.
3) (S)-4-Amino-5-oxopentanoate => 5-Aminolevulinate. 5-Aminolevulinate <=> (S)-4-Amino-5-oxopentanoate (R02272, EC 5.4.3.8). Catalysed by glutamate-1-semialdehyde 2,1-aminomutase: HFP57_07745.
4) 5-Aminolevulinate => Porphobilinogen. 2 5-Aminolevulinate <=> Porphobilinogen + 2 H2O (R00036, EC 4.2.1.24). Catalysed by porphobilinogen synthase: hemB (HFP57_02525).
5) Porphobilinogen => Hydroxymethylbilane. 4 Porphobilinogen + H2O <=> Hydroxymethylbilane + 4 Ammonia (R00084, EC 2.5.1.61). Catalysed by hydroxymethylbilane synthase: hemC (HFP57_12070).
6) Hydroxymethylbilane => Uroporphyrinogen III. Hydroxymethylbilane <=> Uroporphyrinogen III + H2O (R03165, EC 4.2.1.75). Catalysed by uroporphyrinogen-III synthase: HFP57_12065.
7) Uroporphyrinogen III => Coproporphyrinogen III. Uroporphyrinogen III <=> Coproporphyrinogen III + 4 CO2 (R03197, EC 4.1.1.37). Catalysed by uroporphyrinogen decarboxylase: HFP57_11820.
8) Coproporphyrinogen III => Protoporphyrinogen IX. Coproporphyrinogen III + Oxygen <=> Protoporphyrinogen IX + 2 CO2 + 2 H2O (R03220, EC 1.3.3.3). Catalysed by coproporphyrinogen III oxidase: hemF (HFP57_05480). Alternatively: Coproporphyrinogen III + 2 S-Adenosyl-L-methionine <=> Protoporphyrinogen IX + 2 CO2 + 2 L-Methionine + 2 5'-Deoxyadenosine (R06895, EC 1.3.98.3). Catalysed by oxygen-independent coproporphyrinogen III oxidase: hemN (HFP57_16775).
9) Protoporphyrinogen IX => Protoporphyrin. Protoporphyrinogen IX + 3 Acceptor <=> Protoporphyrin + 3 Reduced acceptor (R12605, EC 1.3.99.-). Catalysed by protoporphyrinogen IX oxidase: HFP57_11825.
10) Protoporphyrin => Heme. Protoporphyrin + Fe2+ <=> Heme + 2 H+ (R00310, EC 4.98.1.1). Catalysed by protoporphyrin/coproporphyrin ferrochelatase: HFP57_13865.

## Reaction sequence 10 (genes listed for only part of it)
1) GTP => 2,5-Diamino-6-(5-phospho-D-ribosylamino)pyrimidin-4(3H)-one. GTP + 4 H2O <=> Formate + 2,5-Diamino-6-(5-phospho-D-ribosylamino)pyrimidin-4(3H)-one + 2 Orthophosphate (R00425, EC 3.5.4.25). Catalysed by GTP cyclohydrolase II: ribA (HFP57_11925); 3,4-dihydroxy 2-butanone 4-phosphate synthase / GTP cyclohydrolase II: ribB (HFP57_11550), ribB (HFP57_15875).
2) 2,5-Diamino-6-(5-phospho-D-ribosylamino)pyrimidin-4(3H)-one => 5-Amino-6-(5'-phosphoribosylamino)uracil. 2,5-Diamino-6-(5-phospho-D-ribosylamino)pyrimidin-4(3H)-one + H2O <=> 5-Amino-6-(5'-phosphoribosylamino)uracil + Ammonia (R03459, EC 3.5.4.26). Catalysed by diaminohydroxyphosphoribosylaminopyrimidine deaminase / 5-amino-6-(5-phosphoribosylamino)uracil reductase: ribD (HFP57_11560).
3) 5-Amino-6-(5'-phosphoribosylamino)uracil => 5-Amino-6-(5'-phospho-D-ribitylamino)uracil. 5-Amino-6-(5'-phospho-D-ribitylamino)uracil + NADP+ <=> 5-Amino-6-(5'-phosphoribosylamino)uracil + NADPH + H+ (R03458, EC 1.1.1.193). Catalysed by diaminohydroxyphosphoribosylaminopyrimidine deaminase / 5-amino-6-(5-phosphoribosylamino)uracil reductase: ribD.
4) 5-Amino-6-(5'-phospho-D-ribitylamino)uracil => 5-Amino-6-(1-D-ribitylamino)uracil. Reaction R07280. No gene is listed for this step.
5) New starting compound: D-Ribulose 5-phosphate => L-3,4-Dihydroxybutan-2-one 4-phosphate. D-Ribulose 5-phosphate <=> L-3,4-Dihydroxybutan-2-one 4-phosphate + Formate (R07281, EC 4.1.99.12). Catalysed by 3,4-dihydroxy 2-butanone 4-phosphate synthase: HFP57_16655; 3,4-dihydroxy 2-butanone 4-phosphate synthase / GTP cyclohydrolase II: ribB.
6) 5-Amino-6-(1-D-ribitylamino)uracil + L-3,4-Dihydroxybutan-2-one 4-phosphate => 6,7-Dimethyl-8-(D-ribityl)lumazine. 5-Amino-6-(1-D-ribitylamino)uracil + L-3,4-Dihydroxybutan-2-one 4-phosphate <=> 6,7-Dimethyl-8-(D-ribityl)lumazine + 2 H2O + Orthophosphate (R04457, EC 2.5.1.78). Catalysed by 6,7-dimethyl-8-ribityllumazine synthase: HFP57_11545.
7) 6,7-Dimethyl-8-(D-ribityl)lumazine => Riboflavin. 2 6,7-Dimethyl-8-(D-ribityl)lumazine <=> Riboflavin + 5-Amino-6-(1-D-ribitylamino)uracil (R00066, EC 2.5.1.9). Catalysed by riboflavin synthase: HFP57_11555.
8) Riboflavin => FMN. ATP + Riboflavin <=> ADP + FMN (R00549, EC 2.7.1.26). Catalysed by riboflavin kinase / FMN adenylyltransferase: HFP57_17165.
9) FMN => FAD. ATP + FMN <=> Diphosphate + FAD (R00161, EC 2.7.7.2). Catalysed by riboflavin kinase / FMN adenylyltransferase: HFP57_17165.

## Reaction sequence 11 (genes listed for only part of it)
1) Malonyl-[acyl-carrier protein] => Malonyl-[acp] methyl ester. Reaction R09543. No gene is listed for this step.
2) Malonyl-[acp] methyl ester => 3-Ketoglutaryl-[acp] methyl ester. Malonyl-[acp] methyl ester + Malonyl-[acyl-carrier protein] <=> 3-Ketoglutaryl-[acp] methyl ester + CO2 + Acyl-carrier protein (R10115, EC 2.3.1.179). Catalysed by 3-oxoacyl-[acyl-carrier-protein] synthase II: fabF (HFP57_01360).
3) 3-Ketoglutaryl-[acp] methyl ester => 3-Hydroxyglutaryl-[acp] methyl ester. 3-Ketoglutaryl-[acp] methyl ester + NADPH + H+ <=> 3-Hydroxyglutaryl-[acp] methyl ester + NADP+ (R10116, EC 1.1.1.100). Catalysed by 3-oxoacyl-[acyl-carrier protein] reductase: fabG (HFP57_01350), HFP57_03755, HFP57_08930, HFP57_10465, HFP57_16170.
4) 3-Hydroxyglutaryl-[acp] methyl ester => Enoylglutaryl-[acp] methyl ester. 3-Hydroxyglutaryl-[acp] methyl ester <=> Enoylglutaryl-[acp] methyl ester + H2O (R10117, EC 4.2.1.59). Catalysed by 3-hydroxyacyl-[acyl-carrier-protein] dehydratase: fabZ (HFP57_03340).
5) Enoylglutaryl-[acp] methyl ester => Glutaryl-[acp] methyl ester. Enoylglutaryl-[acp] methyl ester + NADPH + H+ <=> Glutaryl-[acp] methyl ester + NADP+ (R10118, EC 1.3.1.10). Catalysed by enoyl-[acyl-carrier protein] reductase I: fabI (HFP57_08155), fabI (HFP57_16180).
6) Glutaryl-[acp] methyl ester => 3-Ketopimeloyl-[acp] methyl ester. Glutaryl-[acp] methyl ester + Malonyl-[acyl-carrier protein] <=> 3-Ketopimeloyl-[acp] methyl ester + CO2 + Acyl-carrier protein (R10119, EC 2.3.1.179). Catalysed by 3-oxoacyl-[acyl-carrier-protein] synthase II: fabF.
7) 3-Ketopimeloyl-[acp] methyl ester => 3-Hydroxypimeloyl-[acp] methyl ester. 3-Ketopimeloyl-[acp] methyl ester + NADPH + H+ <=> 3-Hydroxypimeloyl-[acp] methyl ester + NADP+ (R10120, EC 1.1.1.100). Catalysed by 3-oxoacyl-[acyl-carrier protein] reductase: fabG, HFP57_03755, HFP57_08930, HFP57_10465, HFP57_16170.
8) 3-Hydroxypimeloyl-[acp] methyl ester => Enoylpimeloyl-[acp] methyl ester. 3-Hydroxypimeloyl-[acp] methyl ester <=> Enoylpimeloyl-[acp] methyl ester + H2O (R10121, EC 4.2.1.59). Catalysed by 3-hydroxyacyl-[acyl-carrier-protein] dehydratase: fabZ.
9) Enoylpimeloyl-[acp] methyl ester => Pimeloyl-[acyl-carrier protein] methyl ester. Enoylpimeloyl-[acp] methyl ester + NADPH + H+ <=> Pimeloyl-[acyl-carrier protein] methyl ester + NADP+ (R10122, EC 1.3.1.10). Catalysed by enoyl-[acyl-carrier protein] reductase I: fabI.
10) Pimeloyl-[acyl-carrier protein] methyl ester => Pimeloyl-[acyl-carrier protein]. Reaction R09725. No gene is listed for this step.

## Reaction sequence 12 (genes listed for only part of it)
1) L-Glutamyl-tRNA(Glu) => (S)-4-Amino-5-oxopentanoate. Reaction R04109. No gene is listed for this step.
2) (S)-4-Amino-5-oxopentanoate => 5-Aminolevulinate. Reaction R02272 (HFP57_07745), as in step 3 of reaction sequence 9.
3) 5-Aminolevulinate => Porphobilinogen. Reaction R00036 (hemB), as in step 4 of reaction sequence 9.
4) Porphobilinogen => Hydroxymethylbilane. Reaction R00084 (hemC), as in step 5 of reaction sequence 9.
5) Hydroxymethylbilane => Uroporphyrinogen III. Reaction R03165 (HFP57_12065), as in step 6 of reaction sequence 9.
6) Uroporphyrinogen III => Precorrin 2. 2 S-Adenosyl-L-methionine + Uroporphyrinogen III <=> 2 S-Adenosyl-L-homocysteine + Precorrin 2 (R03194, EC 2.1.1.107). Catalysed by uroporphyrin-III C-methyltransferase / precorrin-2 dehydrogenase / sirohydrochlorin ferrochelatase: HFP57_11285; uroporphyrin-III C-methyltransferase: cobA (HFP57_01695).
7) Precorrin 2 => Sirohydrochlorin. Precorrin 2 + NAD+ <=> Sirohydrochlorin + NADH + H+ (R03947, EC 1.3.1.76). Catalysed by uroporphyrin-III C-methyltransferase / precorrin-2 dehydrogenase / sirohydrochlorin ferrochelatase: HFP57_11285.
8) Sirohydrochlorin => Siroheme. Siroheme + 2 H+ <=> Fe2+ + Sirohydrochlorin (R02864, EC 4.99.1.4). Catalysed by uroporphyrin-III C-methyltransferase / precorrin-2 dehydrogenase / sirohydrochlorin ferrochelatase: HFP57_11285.

## Reaction sequence 13
1) L-Glutamine => Carbamoyl phosphate. 2 ATP + L-Glutamine + HCO3- + H2O <=> 2 ADP + Orthophosphate + L-Glutamate + Carbamoyl phosphate (R00575, EC 6.3.5.5). Catalysed by carbamoyl-phosphate synthase large subunit: carB (HFP57_03705); carbamoyl-phosphate synthase small subunit: carA (HFP57_03715).
2) Carbamoyl phosphate => N-Carbamoyl-L-aspartate. Carbamoyl phosphate + L-Aspartate <=> Orthophosphate + N-Carbamoyl-L-aspartate (R01397, EC 2.1.3.2). Catalysed by aspartate carbamoyltransferase catalytic subunit: HFP57_01640.
3) N-Carbamoyl-L-aspartate => (S)-Dihydroorotate. (S)-Dihydroorotate + H2O <=> N-Carbamoyl-L-aspartate (R01993, EC 3.5.2.3). Catalysed by dihydroorotase: HFP57_01635, pyrC (HFP57_13640).
4) (S)-Dihydroorotate => Orotate. (S)-Dihydroorotate + Quinone <=> Orotate + Hydroquinone (R01868, EC 1.3.5.2). Catalysed by dihydroorotate dehydrogenase: HFP57_11385.
5) Orotate + 5-Phospho-alpha-D-ribose 1-diphosphate => Orotidine 5'-phosphate. Orotidine 5'-phosphate + Diphosphate <=> Orotate + 5-Phospho-alpha-D-ribose 1-diphosphate (R01870, EC 2.4.2.10). Catalysed by orotate phosphoribosyltransferase: HFP57_09615.
6) Orotidine 5'-phosphate => UMP. Orotidine 5'-phosphate <=> UMP + CO2 (R00965, EC 4.1.1.23). Catalysed by orotidine-5'-phosphate decarboxylase: pyrF (HFP57_02800).

## Reaction sequence 14 (genes listed for only part of it)
1) Chorismate <=> 4-Hydroxybenzoate. Reaction R01302. No gene is listed for this step.
2) 4-Hydroxybenzoate + all-trans-Polyprenyl diphosphate => 4-Hydroxy-3-polyprenylbenzoate. all-trans-Polyprenyl diphosphate + 4-Hydroxybenzoate <=> 4-Hydroxy-3-polyprenylbenzoate + Diphosphate (R05000, EC 2.5.1.39). Catalysed by 4-hydroxybenzoate polyprenyltransferase: HFP57_17025.
3) 4-Hydroxy-3-polyprenylbenzoate => 2-Polyprenylphenol. Reaction R04985. No gene is listed for this step.
4) 2-Polyprenylphenol => 2-Polyprenyl-6-hydroxyphenol. Reaction R08768. No gene is listed for this step.
5) 2-Polyprenyl-6-hydroxyphenol => 2-Polyprenyl-6-methoxyphenol. 2-Polyprenyl-6-hydroxyphenol + S-Adenosyl-L-methionine <=> 2-Polyprenyl-6-methoxyphenol + S-Adenosyl-L-homocysteine (R08769, EC 2.1.1.222). Catalysed by 2-polyprenyl-6-hydroxyphenyl methylase / 3-demethylubiquinone-9 3-methyltransferase: ubiG (HFP57_07920).
6) 2-Polyprenyl-6-methoxyphenol => 2-Methoxy-6-all-trans-polyprenyl-1,4-benzoquinol. 2-Polyprenyl-6-methoxyphenol + Oxygen <=> 2-Methoxy-6-all-trans-polyprenyl-1,4-benzoquinol + H2O (R12658, EC 1.14.13.-). Catalysed by 2-octaprenyl-6-methoxyphenol hydroxylase: HFP57_11945.
7) 2-Methoxy-6-all-trans-polyprenyl-1,4-benzoquinol => 5-Methoxy-2-methyl-3-(all-trans-polyprenyl)benzene-1,4-diol. S-Adenosyl-L-methionine + 2-Methoxy-6-all-trans-polyprenyl-1,4-benzoquinol <=> S-Adenosyl-L-homocysteine + 5-Methoxy-2-methyl-3-(all-trans-polyprenyl)benzene-1,4-diol (R09737, EC 2.1.1.201). Catalysed by demethylmenaquinone methyltransferase / 2-methoxy-6-polyprenyl-1,4-benzoquinol methylase: HFP57_04915.
8) 5-Methoxy-2-methyl-3-(all-trans-polyprenyl)benzene-1,4-diol => 3-Demethylubiquinol. 5-Methoxy-2-methyl-3-(all-trans-polyprenyl)benzene-1,4-diol + Reduced acceptor + Oxygen <=> 3-Demethylubiquinol + Acceptor + H2O (R12067, EC 1.14.99.60). Catalysed by 3-demethoxyubiquinol 3-hydroxylase: HFP57_08020.
9) 3-Demethylubiquinol => Ubiquinol. S-Adenosyl-L-methionine + 3-Demethylubiquinol <=> S-Adenosyl-L-homocysteine + Ubiquinol (R12657, EC 2.1.1.64). Catalysed by 2-polyprenyl-6-hydroxyphenyl methylase / 3-demethylubiquinone-9 3-methyltransferase: ubiG.

## Reaction sequence 15 (genes listed for only part of it)
1) Sulfur-carrier protein => Adenylyl-[sulfur-carrier protein]. Reaction R07459. No gene is listed for this step.
2) Adenylyl-[sulfur-carrier protein] => Thiocarboxy-[sulfur-carrier protein]. Reaction R07461. No gene is listed for this step.
3) New starting compound: L-Tyrosine => Iminoglycine. Reaction R10246. No gene is listed for this step.
4) 1-Deoxy-D-xylulose 5-phosphate + Iminoglycine + Thiocarboxy-[sulfur-carrier protein] => 2-[(2R,5Z)-2-Carboxy-4-methylthiazol-5(2H)-ylidene]ethyl phosphate. 1-Deoxy-D-xylulose 5-phosphate + Iminoglycine + Thiocarboxy-[sulfur-carrier protein] <=> 2-[(2R,5Z)-2-Carboxy-4-methylthiazol-5(2H)-ylidene]ethyl phosphate + Sulfur-carrier protein + 2 H2O (R10247, EC 2.8.1.10). Catalysed by thiazole synthase: thiS (HFP57_06450).
5) 2-[(2R,5Z)-2-Carboxy-4-methylthiazol-5(2H)-ylidene]ethyl phosphate => 2-(2-Carboxy-4-methylthiazol-5-yl)ethyl phosphate. Reaction R09977. No gene is listed for this step.
6) New starting compound: Aminoimidazole ribotide => 4-Amino-2-methyl-5-(phosphooxymethyl)pyrimidine. Aminoimidazole ribotide + S-Adenosyl-L-methionine <=> 4-Amino-2-methyl-5-(phosphooxymethyl)pyrimidine + 5'-Deoxyadenosine + L-Methionine + Formate + CO (R03472, EC 4.1.99.17). Catalysed by phosphomethylpyrimidine synthase: thiC (HFP57_12395).
7) 4-Amino-2-methyl-5-(phosphooxymethyl)pyrimidine => 4-Amino-5-hydroxymethyl-2-methylpyrimidine diphosphate. ATP + 4-Amino-2-methyl-5-(phosphooxymethyl)pyrimidine <=> ADP + 4-Amino-5-hydroxymethyl-2-methylpyrimidine diphosphate (R04509, EC 2.7.4.7). Catalysed by hydroxymethylpyrimidine/phosphomethylpyrimidine kinase: thiD (HFP57_00200).
8) 4-Amino-5-hydroxymethyl-2-methylpyrimidine diphosphate + 2-(2-Carboxy-4-methylthiazol-5-yl)ethyl phosphate => Thiamin monophosphate. 4-Amino-5-hydroxymethyl-2-methylpyrimidine diphosphate + 2-(2-Carboxy-4-methylthiazol-5-yl)ethyl phosphate <=> Thiamin monophosphate + Diphosphate + CO2 (R10712, EC 2.5.1.3). Catalysed by thiamine-phosphate pyrophosphorylase: HFP57_04675, HFP57_11915.
9) Thiamin monophosphate => Thiamin diphosphate. ATP + Thiamin monophosphate <=> ADP + Thiamin diphosphate (R00617, EC 2.7.4.16). Catalysed by thiamine-monophosphate kinase: thiL (HFP57_10095).

## Reaction sequence 16 (genes listed for only part of it)
1) D-Erythrose 4-phosphate <=> 4-Phospho-D-erythronate. Reaction R01825. No gene is listed for this step.
2) 4-Phospho-D-erythronate <=> 2-Oxo-3-hydroxy-4-phosphobutanoate. Reaction R04210. No gene is listed for this step.
3) 2-Oxo-3-hydroxy-4-phosphobutanoate <=> O-Phospho-4-hydroxy-L-threonine. O-Phospho-4-hydroxy-L-threonine + 2-Oxoglutarate <=> 2-Oxo-3-hydroxy-4-phosphobutanoate + L-Glutamate (R05085, EC 2.6.1.52). Catalysed by phosphoserine aminotransferase: HFP57_08105.
4) O-Phospho-4-hydroxy-L-threonine => 2-Amino-3-oxo-4-phosphonooxybutyrate. O-Phospho-4-hydroxy-L-threonine + NAD+ <=> 2-Amino-3-oxo-4-phosphonooxybutyrate + NADH + H+ (R05681, EC 1.1.1.262). Catalysed by 4-hydroxythreonine-4-phosphate dehydrogenase: pdxA (HFP57_03125).
5) 2-Amino-3-oxo-4-phosphonooxybutyrate => 3-Amino-2-oxopropyl phosphate. 2-Amino-3-oxo-4-phosphonooxybutyrate <=> 3-Amino-2-oxopropyl phosphate + CO2 (R07406, EC 1.1.1.262). Catalysed by 4-hydroxythreonine-4-phosphate dehydrogenase: pdxA.
6) 3-Amino-2-oxopropyl phosphate => Pyridoxine phosphate. 3-Amino-2-oxopropyl phosphate + 1-Deoxy-D-xylulose 5-phosphate <=> Pyridoxine phosphate + Orthophosphate + 2 H2O (R05838, EC 2.6.99.2). Catalysed by pyridoxine 5-phosphate synthase: HFP57_09625.
7) Pyridoxine phosphate => Pyridoxal phosphate. Pyridoxine phosphate + Oxygen <=> Hydrogen peroxide + Pyridoxal phosphate (R00278, EC 1.4.3.5). Catalysed by pyridoxamine 5'-phosphate oxidase: pdxH (HFP57_08175).

## Reaction sequence 17 (genes listed for only part of it)
1) L-Tryptophan => L-Formylkynurenine. L-Tryptophan + Oxygen <=> L-Formylkynurenine (R00678, EC 1.13.11.11, 1.13.11.52). Catalysed by tryptophan 2,3-dioxygenase: HFP57_14710; indoleamine 2,3-dioxygenase: HFP57_00940.
2) L-Formylkynurenine => L-Kynurenine. Reaction R01959. No gene is listed for this step.
3) L-Kynurenine => 3-Hydroxy-L-kynurenine. Reaction R01960. No gene is listed for this step.
4) 3-Hydroxy-L-kynurenine => 3-Hydroxyanthranilate. 3-Hydroxy-L-kynurenine + H2O <=> 3-Hydroxyanthranilate + L-Alanine (R02668, EC 3.7.1.3). Catalysed by kynureninase: kynU (HFP57_05945).
5) 3-Hydroxyanthranilate => 2-Amino-3-carboxymuconate semialdehyde. Reaction R02665. No gene is listed for this step.
6) 2-Amino-3-carboxymuconate semialdehyde => Quinolinate. Quinolinate + H2O <=> 2-Amino-3-carboxymuconate semialdehyde (R04293). Non-enzymatic.
7) Quinolinate => Nicotinate D-ribonucleotide. Reaction R03348 (nadC), as in step 3 of reaction sequence 3.
8) Nicotinate D-ribonucleotide => Deamino-NAD+. Reaction R03005 (HFP57_07990), as in step 4 of reaction sequence 3.
9) Deamino-NAD+ => NAD+. Reaction R00189 (HFP57_11590), as in step 5 of reaction sequence 3.

## Reaction sequence 18 (genes listed for only part of it)
1) Tetrahydrofolate => 5,10-Methylenetetrahydrofolate. 5,10-Methylenetetrahydrofolate + Glycine + H2O <=> Tetrahydrofolate + L-Serine (R00945, EC 2.1.2.1). Catalysed by glycine hydroxymethyltransferase: HFP57_04985.
2) 5,10-Methylenetetrahydrofolate <=> 5,10-Methenyltetrahydrofolate. 5,10-Methylenetetrahydrofolate + NADP+ <=> 5,10-Methenyltetrahydrofolate + NADPH (R01220, EC 1.5.1.5). Catalysed by methylenetetrahydrofolate dehydrogenase (NADP+) / methenyltetrahydrofolate cyclohydrolase: folD (HFP57_11215).
3) 5,10-Methenyltetrahydrofolate <=> 10-Formyltetrahydrofolate. 5,10-Methenyltetrahydrofolate + H2O <=> 10-Formyltetrahydrofolate + H+ (R01655, EC 3.5.4.9). Catalysed by methylenetetrahydrofolate dehydrogenase (NADP+) / methenyltetrahydrofolate cyclohydrolase: folD.
4) 10-Formyltetrahydrofolate => Tetrahydrofolate. Reaction R00943. No gene is listed for this step.

## Reaction sequence 19 (genes listed for only part of it)
1) L-Valine <=> 3-Methyl-2-oxobutanoic acid. L-Valine + 2-Oxoglutarate <=> 3-Methyl-2-oxobutanoic acid + L-Glutamate (R01214, EC 2.6.1.42). Catalysed by branched-chain amino acid aminotransferase: HFP57_00115, HFP57_15015.
2) 3-Methyl-2-oxobutanoic acid => 2-Dehydropantoate. 5,10-Methylenetetrahydrofolate + 3-Methyl-2-oxobutanoic acid + H2O <=> Tetrahydrofolate + 2-Dehydropantoate (R01226, EC 2.1.2.11). Catalysed by 3-methyl-2-oxobutanoate hydroxymethyltransferase: panB (HFP57_15335).
3) 2-Dehydropantoate => (R)-Pantoate. Reaction R02472. No gene is listed for this step.
4) New starting compound: L-Aspartate => beta-Alanine. Reaction R00489. No gene is listed for this step.
5) (R)-Pantoate + beta-Alanine => Pantothenate. ATP + (R)-Pantoate + beta-Alanine <=> AMP + Diphosphate + Pantothenate (R02473, EC 6.3.2.1). Catalysed by pantoate--beta-alanine ligase: HFP57_09655.

## Further reactions
- Hydrogenobyrinate a,c diamide => Cob(II)yrinate a,c diamide. Hydrogenobyrinate a,c diamide + Cobalt ion + ATP + H2O <=> Cob(II)yrinate a,c diamide + Orthophosphate + ADP + H+ (R05227, EC 6.6.1.2). Catalysed by cobaltochelatase CobS: cobS (HFP57_10030); cobaltochelatase CobT: cobT (HFP57_10025).
- Demethylmenaquinol => Menaquinol. Demethylmenaquinol + S-Adenosyl-L-methionine <=> Menaquinol + S-Adenosyl-L-homocysteine (R09736, EC 2.1.1.163). Catalysed by demethylmenaquinone methyltransferase / 2-methoxy-6-polyprenyl-1,4-benzoquinol methylase: HFP57_04915.
- Cob(II)yrinate a,c diamide => Adenosyl cobyrinate a,c diamide. 2 ATP + 2 Cob(II)yrinate a,c diamide + [Reduced NADPH---hemoprotein reductase] <=> 2 Triphosphate + 2 Adenosyl cobyrinate a,c diamide + [Oxidized NADPH---hemoprotein reductase] (R12184, EC 2.5.1.17). Catalysed by cob(I)alamin adenosyltransferase: HFP57_11265.
- Coproporphyrin III => Fe-coproporphyrin III. Fe-coproporphyrin III + 2 H+ <=> Coproporphyrin III + Fe2+ (R11329, EC 4.99.1.9). Catalysed by protoporphyrin/coproporphyrin ferrochelatase: HFP57_13865.
- D-Fructose 6-phosphate => D-Mannose 6-phosphate. D-Mannose 6-phosphate <=> D-Fructose 6-phosphate (R00772, EC 5.3.1.8). Catalysed by mannose-6-phosphate isomerase: HFP57_13285.
- Glycine => 5-Aminolevulinate. Succinyl-CoA + Glycine <=> 5-Aminolevulinate + CoA + CO2 (R00830, EC 2.3.1.37). Catalysed by 5-aminolevulinate synthase: hemA (HFP57_04975), hemA (HFP57_06810).
- D-Glucose 1-phosphate => UDP-glucose. UTP + D-Glucose 1-phosphate <=> Diphosphate + UDP-glucose (R00289, EC 2.7.7.9). Catalysed by UTP--glucose-1-phosphate uridylyltransferase: galU (HFP57_11290).
- UDP-glucose => UDP-glucuronate. UDP-glucose + H2O + 2 NAD+ <=> UDP-glucuronate + 2 NADH + 2 H+ (R00286, EC 1.1.1.22). Catalysed by UDPglucose 6-dehydrogenase: HFP57_00575.
- L-Gulonate => L-Gulono-1,4-lactone. L-Gulono-1,4-lactone + H2O <=> L-Gulonate (R02933, EC 3.1.1.17). Catalysed by gluconolactonase: HFP57_16635.
- Dethiobiotin => Biotin. Dethiobiotin + Sulfur donor + 2 S-Adenosyl-L-methionine + 2 e- + 2 H+ <=> Biotin + 2 L-Methionine + 2 5'-Deoxyadenosine (R01078, EC 2.8.1.6). Catalysed by biotin synthase: bioB (HFP57_05690).
- 3-Aminopropanal => beta-Alanine. 3-Aminopropanal + NAD+ + H2O <=> beta-Alanine + NADH + H+ (R00904, EC 1.2.1.3). Catalysed by aldehyde dehydrogenase (NAD+): HFP57_16005, HFP57_17805.
- Chorismate => 4-Amino-4-deoxychorismate. Chorismate + L-Glutamine <=> 4-Amino-4-deoxychorismate + L-Glutamate (R01716, EC 2.6.1.85). Catalysed by para-aminobenzoate synthetase / 4-amino-4-deoxychorismate lyase: pabB (HFP57_09760).
- 4-Amino-4-deoxychorismate => 4-Aminobenzoate. 4-Amino-4-deoxychorismate <=> 4-Aminobenzoate + Pyruvate (R05553, EC 4.1.3.38). Catalysed by para-aminobenzoate synthetase / 4-amino-4-deoxychorismate lyase: pabB.
- Phylloquinone => Phylloquinol. Phylloquinone + NADH + H+ <=> Phylloquinol + NAD+ (R03816, EC 1.6.5.2). Catalysed by NAD(P)H dehydrogenase (quinone): HFP57_07325; NAD(P)H dehydrogenase (quinone): wrbA (HFP57_14940).
- Heme => Heme O. Heme + H2O + trans,trans-Farnesyl diphosphate <=> Heme O + Diphosphate (R07411, EC 2.5.1.141). Catalysed by heme o synthase: HFP57_09600.
- Heme O => Heme A. Heme O + H2O + 2 Acceptor <=> Heme A + 2 Reduced acceptor (R07412, EC 1.17.99.9). Catalysed by heme a synthase: HFP57_00050.
- GTP => 7,8-Dihydroneopterin 3'-triphosphate. GTP + H2O <=> 7,8-Dihydroneopterin 3'-triphosphate + Formate (R00424, EC 3.5.4.16). Catalysed by GTP cyclohydrolase IA: folE.
- 4-Methyl-5-(2-phosphooxyethyl)thiazole + 4-Amino-5-hydroxymethyl-2-methylpyrimidine diphosphate => Thiamin monophosphate. 4-Amino-5-hydroxymethyl-2-methylpyrimidine diphosphate + 4-Methyl-5-(2-phosphooxyethyl)thiazole <=> Diphosphate + Thiamin monophosphate (R03223, EC 2.5.1.3). Catalysed by thiamine-phosphate pyrophosphorylase: HFP57_04675, HFP57_11915.
- Menaquinone => Menaquinol. Menaquinone + H+ + NADH <=> Menaquinol + NAD+ (R02964, EC 1.6.5.2). Catalysed by NAD(P)H dehydrogenase (quinone): HFP57_07325; NAD(P)H dehydrogenase (quinone): wrbA.
- NAD+ => NADP+. ATP + NAD+ <=> ADP + NADP+ (R00104, EC 2.7.1.23). Catalysed by NAD+ kinase: HFP57_03835.
- 6-Hydroxymethyl-7,8-dihydropterin diphosphate => N-[(7,8-Dihydropterin-6-yl)methyl]-4-(beta-D-ribofuranosyl)aniline 5'-phosphate. 6-Hydroxymethyl-7,8-dihydropterin diphosphate + 4-(beta-D-Ribofuranosyl)aniline 5'-phosphate <=> N-[(7,8-Dihydropterin-6-yl)methyl]-4-(beta-D-ribofuranosyl)aniline 5'-phosphate + Diphosphate (R10339, EC 2.5.1.105). Catalysed by 7,8-dihydropterin-6-yl-methyl-4-(beta-D-ribofuranosyl)aminobenzene 5'-phosphate synthase: HFP57_03945.
- Dihydrofolate <=> Folate. Dihydrofolate + NAD+ <=> Folate + NADH + H+ (R02235, EC 1.5.1.3). Catalysed by dihydrofolate reductase: HFP57_17175.
- Folate => Tetrahydrofolate. Tetrahydrofolate + 2 NAD+ <=> Folate + 2 NADH + 2 H+ (R00937, EC 1.5.1.3). Catalysed by dihydrofolate reductase: HFP57_17175.
- Tetrahydrofolate <=> THF-L-glutamate. ATP + Tetrahydrofolate + L-Glutamate <=> ADP + Orthophosphate + THF-L-glutamate (R00942, EC 6.3.2.17). Catalysed by dihydrofolate synthase / folylpolyglutamate synthase: HFP57_02770.
- Folate => Tetrahydrofolate. Tetrahydrofolate + 2 NADP+ <=> Folate + 2 NADPH + 2 H+ (R00940, EC 1.5.1.3). Catalysed by dihydrofolate reductase: HFP57_17175.
- Dihydrofolate <=> Folate. Dihydrofolate + NADP+ <=> Folate + NADPH + H+ (R02236, EC 1.5.1.3). Catalysed by dihydrofolate reductase: HFP57_17175.
- UDP-glucuronate <=> UDP-D-galacturonate (R01385, EC 5.1.3.6). Catalysed by UDP-glucuronate 4-epimerase: HFP57_00125.
- 4-Amino-5-hydroxymethyl-2-methylpyrimidine => 4-Amino-2-methyl-5-(phosphooxymethyl)pyrimidine. ATP + 4-Amino-5-hydroxymethyl-2-methylpyrimidine <=> ADP + 4-Amino-2-methyl-5-(phosphooxymethyl)pyrimidine (R03471, EC 2.7.1.49). Catalysed by hydroxymethylpyrimidine/phosphomethylpyrimidine kinase: thiD.
- Enzyme N6-(dihydrolipoyl)lysine <=> Enzyme N6-(lipoyl)lysine. Enzyme N6-(dihydrolipoyl)lysine + NAD+ <=> Enzyme N6-(lipoyl)lysine + NADH + H+ (R07618, EC 1.8.1.4). Catalysed by dihydrolipoyl dehydrogenase: lpdA (HFP57_08790), lpdA (HFP57_14990).
- L-Methionine => S-Adenosyl-L-methionine. Orthophosphate + Diphosphate + S-Adenosyl-L-methionine <=> ATP + L-Methionine + H2O (R00177, EC 2.5.1.6). Catalysed by S-adenosylmethionine synthetase: HFP57_09150.
- Cob(I)alamin => Cobamide coenzyme. ATP + Cob(I)alamin <=> Triphosphate + Cobamide coenzyme (R01492, EC 2.5.1.17). Catalysed by cob(I)alamin adenosyltransferase: HFP57_11265.
- 3-(4-Hydroxyphenyl)pyruvate => Homogentisate. 3-(4-Hydroxyphenyl)pyruvate + Oxygen <=> Homogentisate + CO2 (R02521, EC 1.13.11.27). Catalysed by 4-hydroxyphenylpyruvate dioxygenase: hppD (HFP57_14675).
- L-Cysteine => [Enzyme]-S-sulfanylcysteine. [Enzyme]-cysteine + L-Cysteine <=> [Enzyme]-S-sulfanylcysteine + L-Alanine (R07460, EC 2.8.1.7). Catalysed by cysteine desulfurase: HFP57_04290, HFP57_04295.
- 7,8-Dihydrobiopterin => Tetrahydrobiopterin. Tetrahydrobiopterin + NADP+ <=> 7,8-Dihydrobiopterin + NADPH + H+ (R11765, EC 1.5.1.3). Catalysed by dihydrofolate reductase: HFP57_17175.
- THF-polyglutamate <=> THF-polyglutamate. ATP + THF-polyglutamate(n) + L-Glutamate <=> ADP + Orthophosphate + THF-polyglutamate(n+1) (R04241, EC 6.3.2.17). Catalysed by dihydrofolate synthase / folylpolyglutamate synthase: HFP57_02770.

Name of this pathway: Biosynthesis of cofactors - Parasphingopyxis algicola
KEGG pathway palg01240
Class: Pathway map

## Modules complete in this genome
- Tetrahydrofolate biosynthesis, GTP => THF (M00126)
- Adenine ribonucleotide biosynthesis, IMP => ADP,ATP (M00049)
- Pyrimidine ribonucleotide biosynthesis, UMP => UDP/UTP,CDP/CTP (M00052)
- NAD biosynthesis, aspartate => quinolinate => NAD (M00115)
- Glutathione biosynthesis, glutamate => glutathione (M00118)
- Coenzyme A biosynthesis, pantothenate => CoA (M00120)
- Lipoic acid biosynthesis, plants and bacteria, octanoyl-ACP => dihydrolipoyl-E2/H (M00881)
- Molybdenum cofactor biosynthesis, GTP => molybdenum cofactor (M00880)
